One subsystem of AGORA2 Streptococcus pneumoniae GA43257, a genome-scale metabolic model of Streptococcus pneumoniae GA43257, version 2.01: 3 reactions and 5 genes.

- NAD+ + Prephenate => 3-(4-hydroxyphenyl)pyruvate + CO2 + NADH in the cytosol. prephenate dehydrogenase (EC 1.3.1.12), encoded by 760816.3.1299_15.peg.
- 2-Oxoglutarate + L-tyrosine <=> 3-(4-hydroxyphenyl)pyruvate + L-glutamate in the cytosol. Tyrosine Transaminase (EC 2.6.1.1, 2.6.1.5, 2.6.1.57, 2.6.1.9), encoded by 760816.3.1462_21.peg or 760816.3.26_18.peg or 760816.3.794_20.peg.
- NADP+ + Prephenate => 3-(4-hydroxyphenyl)pyruvate + CO2 + NADPH in the cytosol. PrephenateNADP+ oxidoreductase(decarboxylating) (EC 1.3.1.13), encoded by CN15_RS09550.

Genes: 760816.3.1299_15.peg, CN15_RS09550, 760816.3.1462_21.peg, 760816.3.26_18.peg, 760816.3.794_20.peg

Subsystem: Tyrosine metabolism